# Mismatch repair - Escherichia coli O139:H28 E24377A (ETEC)
KEGG pathway ecw03430
Organism: Escherichia coli O139:H28 E24377A (ETEC) (Prokaryotes > Bacteria > Enterobacteria > Escherichia)
Genes are placed on KEGG's reference pathway by orthology. The organism may not use every step.
Class: Genetic Information Processing > Replication and repair

Genes:
* mutS (EcE24377A_3030): DNA mismatch repair protein MutS [K03555]
* mutL (EcE24377A_4728): DNA mismatch repair protein MutL [K03572]
* mutH (EcE24377A_3151): DNA mismatch repair endonuclease MutH [K03573]
* EcE24377A_3362: helicase, UvrD family [K03657; EC 5.6.2.4]
* uvrD (EcE24377A_4332): DNA helicase II [K03657; EC 5.6.2.4]
* sbcB (EcE24377A_2302): exodeoxyribonuclease I [K01141; EC 3.1.11.1]
* xseB (EcE24377A_0453): exodeoxyribonuclease VII, small subunit [K03602; EC 3.1.11.6]
* exoX (EcE24377A_2074): exodeoxyribonuclease X [K10857; EC 3.1.11.-]
* recJ (EcE24377A_3218): single-stranded-DNA-specific exonuclease RecJ [K07462; EC 3.1.-.-]
* ssb (EcE24377A_4611): single-stranded DNA-binding protein [K03111]
* EcE24377A_D0002: single-stranded DNA-binding protein [K03111]
* dnaE (EcE24377A_0188): DNA polymerase III, alpha subunit [K02337; EC 2.7.7.7]
* dnaN (EcE24377A_4211): DNA polymerase III, beta subunit [K02338; EC 2.7.7.7]
* dnaX (EcE24377A_0507): DNA polymerase III, tau and gamma subunits [K02343; EC 2.7.7.7]
* holA (EcE24377A_0666): DNA polymerase III, delta subunit [K02340; EC 2.7.7.7]
* holB (EcE24377A_1220): DNA polymerase III, delta' subunit [K02341; EC 2.7.7.7]
* dnaQ (EcE24377A_0221): DNA polymerase III, epsilon subunit [K02342; EC 2.7.7.7]
* holE (EcE24377A_2071): DNA polymerase III, theta subunit [K02345; EC 2.7.7.7]
* holC (EcE24377A_4830): DNA polymerase III, chi subunit [K02339; EC 2.7.7.7]
* holD (EcE24377A_4967): DNA polymerase III, psi subunit [K02344; EC 2.7.7.7]
* ligA (EcE24377A_2698): DNA ligase, NAD-dependent [K01972; EC 6.5.1.2]
* ligB (EcE24377A_4148): NAD(+)-dependent DNA ligase LigB [K01972; EC 6.5.1.2]
* dam (EcE24377A_3857): DNA adenine methylase [K06223; EC 2.1.1.72]
